A KEGG organism pathway
Organism: Coxiella burnetii RSA 493 (Prokaryotes > Bacteria > other Gammaproteobacteria > Coxiella)
The steps and any description are KEGG's general ones. This genome's genes are matched to them by orthology.

[Reactions]
- L-Alanine <=> D-Alanine (R00401, EC 5.1.1.1). Catalysed by alanine racemase: alr (CBU_0869).
- D-Alanine => D-Alanyl-D-alanine. ATP + 2 D-Alanine <=> ADP + Orthophosphate + D-Alanyl-D-alanine (R01150, EC 6.3.2.4). Catalysed by D-alanine-D-alanine ligase: CBU_1338.
- D-Glutamate => UDP-N-acetylmuramoyl-L-alanyl-D-glutamate. ATP + UDP-N-acetylmuramoyl-L-alanine + D-Glutamate <=> ADP + Orthophosphate + UDP-N-acetylmuramoyl-L-alanyl-D-glutamate (R02783, EC 6.3.2.9). Catalysed by UDP-N-acetylmuramoylalanine--D-glutamate ligase: murD (CBU_0131).
- L-Glutamate <=> D-Glutamate (R00260, EC 5.1.1.3). Catalysed by glutamate racemase: murI (CBU_0298).
- LL-2,6-Diaminoheptanedioate <=> meso-2,6-Diaminoheptanedioate (R02735, EC 5.1.1.7). Catalysed by diaminopimelate epimerase: dapF (CBU_1970).

Name of this pathway: D-Amino acid metabolism - Coxiella burnetii RSA 493
KEGG pathway cbu00470
Class: Metabolism > Metabolism of other amino acids
